Nitrogen metabolism - Leptospira interrogans serovar Linhai
KEGG pathway lis00910
Organism: Leptospira interrogans serovar Linhai (Prokaryotes > Bacteria > Spirochaetota > Leptospira)
Genes are placed on KEGG's reference pathway by orthology. The organism may not use every step.
Class: Metabolism > Energy metabolism

The biological process of the nitrogen cycle is a complex interplay among different microorganisms catalyzing different reactions, where nitrogen is found in various oxidation states ranging from +5 in nitrate to -3 in ammonia. The core nitrogen cycle involves four reduction pathways and two oxidation pathways. Nitrogen fixation is the process of reducing atmospheric molecular nitrogen to ammonia, a biologically useful reduced form incorporated into amino acids and other vital compounds. The ability of fixing atmospheric nitrogen by the nitrogenase enzyme complex is present in restricted prokaryotes (diazotrophs). The other reduction pathways are assimilatory nitrate reduction and dissimilatory nitrate reduction both for conversion to ammonia, and denitrification. Denitrification is a respiration in which nitrate or nitrite is reduced as a terminal electron acceptor under low oxygen or anoxic conditions, producing gaseous nitrogen compounds (N2, NO and N2O) to the atmosphere. The two oxidation pathways are nitrification and anaerobic ammonium oxidation (anammox). Nitrification is the oxidation of ammonia (NH3) with oxygen into nitrite followed by the oxidation of nitrite into nitrate. The first step is performed by ammonia-oxidizing microorganisms (e.g., Nitrosomonas and Nitrosococcus) and the second step by nitrite-oxidizing microorganisms (e.g., Nitrobacter). Anammox is a biochemical process of oxidizing ammonium (NH4+) into dinitrogen gas (N2) using nitrite as an electron acceptor. It occurs in the anammoxosome, a membrane bound compartment inside the cytoplasm, of anammox bacteria (e.g., Planctomycetes).

## Reactions
Ammonia => L-Glutamine. ATP + L-Glutamate + Ammonia <=> ADP + Orthophosphate + L-Glutamine (R00253, EC 6.3.1.2). Catalysed by glutamine synthetase: glnA (LIL_11215).
L-Glutamate <=> Ammonia. L-Glutamate + NADP+ + H2O <=> 2-Oxoglutarate + Ammonia + NADPH + H+ (R00248, EC 1.4.1.13). Catalysed by glutamate synthase (NADPH) large chain: gltB (LIL_12783).
L-Glutamine => L-Glutamate. 2 L-Glutamate + NADP+ <=> L-Glutamine + 2-Oxoglutarate + NADPH + H+ (R00114, EC 1.4.1.13). Catalysed by glutamate synthase (NADPH) large chain: gltB.
CO2 => HCO3-. HCO3- + H+ <=> CO2 + H2O (R10092, EC 4.2.1.1). Catalysed by carbonic anhydrase: sul1 (LIL_13103).
2-Nitropropane => Nitrite. Ethylnitronate + Oxygen + Reduced FMN <=> Acetaldehyde + Nitrite + FMN + H2O (R00025, EC 1.13.12.16). Catalysed by nitronate monooxygenase: LIL_11408.
